Generated by homology with MetaCyc database (JunGeng/Microbiota-D3): purine nucleobases degradation I (anaerobic)
Organism: Ruminococcus sp. 5
5 reactions and 7 genes.

1. guanine deaminase, EC 3.5.4.3
   guanine + H+ + H2O -> ammonium + xanthine  (system)
   Genes: WP_020993514.1

2. xanthine:NAD+ oxidoreductase;xanthine dehydrogenase, EC 1.17.1.4
   NAD+ + H2O + xanthine <-> NADH + H+ + urate  (system)
   Genes: WP_008703273.1 or WP_008703275.1 or WP_008703277.1

3. acetate kinase, EC 2.7.2.1
   acetate + ATP <-> acetyl phosphate + ADP  (system)
   Genes: WP_008704712.1

4. hypoxanthine hydroxylase;hypoxanthine dehydrogenase, EC 1.17.1.4
   hypoxanthine + NAD+ + H2O -> NADH + H+ + xanthine  (system)
   Genes: WP_008703273.1 or WP_008703275.1 or WP_008703277.1

5. methenyl tetrahydrofolate cyclohydrolase;methenyltetrahydrofolate cyclohydrolase;5,10-methenyltetrahydrofolate 5-hydrolase (decyclizing);5,10-methenyl-tetrahydropteroyl-[gamma-Glu] 5-hydrolase (decyclizing), EC 3.5.4.9
   5-10-METHENYL-THF-GLU-N + H2O <-> FORMYL-THF-GLU-N + H+  (system)
   Genes: WP_008703871.1 or WP_008703872.1